One subsystem of ECOR32_model (tsuruubi/ECORMA), a genome-scale metabolic model of an organism or community that the file does not name: 8 reactions and 4 genes.
The model file names no subsystems; reactions are grouped by the subsystem or pathway that their identifiers have in BiGG, VMH, KEGG or MetaCyc, so a group may be only a fragment of its pathway.

1. Betaine-aldehyde dehydrogenase, EC 1.2.1.8
   Betaine aldehyde + H2O + NADP+ => Glycine betaine + 2 H+ + NADPH  (cytosol)
   Genes: ECOR32_cds_1419

2. Glycine betaine demethylase
   Glycine betaine + H2O + O2 => N,N-Dimethylglycine + Formaldehyde + Hydrogen peroxide  (cytosol)

3. Dimethylglycine dehydrogenase
   N,N-Dimethylglycine + H2O + NAD+ <=> Formaldehyde + H+ + NADH + Sarcosine  (cytosol)
   Genes: ECOR32_cds_1064 and ECOR32_cds_2312

4. CHOLINE-SULFATASE-RXN, EC 3.1.6.6
   Choline sulfate + H2O => Choline + H+ + Sulfate  (cytosol)
   Genes: ECOR32_cds_2205

5. Carnitine 3 dehydrogenase
   L-Carnitine + NAD+ => 3 dehydrocarnitine + H+ + NADH  (cytosol)

6. 3 oxoacid CoA transferase  Succinyl CoA dehydrocarnitine
   3 dehydrocarnitine + Succinyl-CoA => 3 dehydrocarnitine coenzyme A + Succinate  (cytosol)

7. Glycine betaine CoA C acetyltransferase
   CoA + 3 dehydrocarnitine coenzyme A <=> Acetyl-CoA + Glycine betaine coenzyme A  (cytosol)

8. Glycine betaine CoA thioesterase
   Glycine betaine coenzyme A + H2O => CoA + Glycine betaine + H+  (cytosol)

Genes: ECOR32_cds_1419, ECOR32_cds_2205, ECOR32_cds_1064, ECOR32_cds_2312

Subsystem: Alternate Carbon and Nitrogen source, Amines and Polyamines Metabolism